iPneu (maureencarey/paradigm): Pentose phosphate pathway
Organism: an organism or community that the file does not name
11 reactions.
The model file names no subsystems; reactions are grouped by the subsystem or pathway that their identifiers have in BiGG, VMH, KEGG or MetaCyc, so a group may be only a fragment of its pathway.

1. Glucose 6-phosphate dehydrogenase (G6PDH2r), EC 1.1.1.363, 1.1.1.49
   D-Glucose 6-phosphate + NADP+ => 6-phospho-D-glucono-1,5-lactone + H+ + NADPH  (cytoplasm)

2. 6-phosphogluconolactonase (PGL), EC 3.1.1.31
   6-phospho-D-glucono-1,5-lactone + H2O => 6-Phospho-D-gluconate + H+  (cytoplasm)

3. Phosphogluconate dehydrogenase (GND), EC 1.1.1.351, 1.1.1.44
   6-Phospho-D-gluconate + NADP+ => CO2 + NADPH + D-Ribulose 5-phosphate  (cytoplasm)

4. Ribose-5-phosphate isomerase (RPI), EC 5.3.1.6
   Alpha-D-Ribose 5-phosphate <=> D-Ribulose 5-phosphate  (cytoplasm)

5. Ribulose 5-Phosphate 3-Epimerase (RPEc)
   2 D-Ribulose 5-phosphate => 2 D-Xylulose 5-phosphate  (cytoplasm)

6. Transketolase (TKT1), EC 2.2.1.1
   Alpha-D-Ribose 5-phosphate + D-Xylulose 5-phosphate => Glyceraldehyde 3-phosphate + Sedoheptulose 7-phosphate  (cytoplasm)

7. Transaldolase (TAhc), EC 2.2.1.2
   Glyceraldehyde 3-phosphate + Sedoheptulose 7-phosphate => D-Erythrose 4-phosphate + Beta-D-Fructose 6-phosphate  (cytoplasm)

8. Transketolase (TKT2), EC 2.2.1.1
   D-Erythrose 4-phosphate + D-Xylulose 5-phosphate => D-Fructose 6-phosphate + Glyceraldehyde 3-phosphate  (cytoplasm)

9. Phosphofructokinase (s7p) (PFK_3), EC 2.7.1.11
   ATP + Sedoheptulose 7-phosphate => ADP + H+ + Sedoheptulose 1,7-bisphosphate  (cytoplasm)

10. 6-Phosphogluconolactonase (PGLc)
   3 6-phospho-D-glucono-1,5-lactone + 3 H2O => 3 6-Phospho-D-gluconate + 3 H+  (cytoplasm)

11. Beta-D-Glucose-6-phosphate NADP+ 1-oxoreductase (G6PBDH), EC 1.1.1.363, 1.1.1.49
   Beta D glucose 6 phosphate + NADP+ => 6-phospho-D-glucono-1,5-lactone + H+ + NADPH  (cytoplasm)